Chloroalkane and chloroalkene degradation in Lactobacillus ruminis (strain ATCC 27782 / RF3)
Subsystem of Path2Models BMID000000142000, a genome-scale metabolic model of Lactobacillus ruminis (strain ATCC 27782 / RF3). It holds 3 reactions and 2 genes.
The model assigns no subsystems; reactions are grouped by the KEGG pathway of their KEGG reaction, so a group may be only a fragment of its pathway. Arrows are two-way because the pipeline did not curate directions.

1. trans-3-Chloro-2-propene-1-ol:NAD+ oxidoreductase, EC 1.1.1.1
   H(+) + NADH(2-) + trans-3-Chloroallyl aldehyde <-> 3-chloroprop-2-en-1-ol + NAD(+)  (intracellular)
   Genes: adhE

2. cis-3-chloro-2-propene-1-ol:NAD+ oxidoreductase, EC 1.1.1.1
   H(+) + NADH(2-) + cis-3-Chloroallyl aldehyde <-> cis-3-chloroprop-2-en-1-ol + NAD(+)  (intracellular)
   Genes: adhE

3. Chloroacetic acid halidohydrolase, EC 3.8.1.10, 3.8.1.2, 3.8.1.3, 3.8.1.9
   H(+) + glycolate + Cl(-) <-> chloroacetate + H2O  (intracellular)
   Genes: LRC_RS05015